Pathway: Bacterial chemotaxis - Methanosarcina barkeri 3
KEGG pathway mbak02030
Organism: Methanosarcina barkeri 3 (Prokaryotes > Archaea > Methanobacteriota > Methanosarcina)
The steps and any description are KEGG's general ones. This genome's genes are matched to them by orthology.
Class: Cellular Processes > Cell motility

Chemotaxis is the process by which cells sense chemical gradients in their environment and then move towards more favorable conditions. In chemotaxis, events at the receptors control autophosphorylation of the CheA histidine kinase, and the phosphohistidine is the substrate for the response regulator CheY, which catalyzes the transfer of the phosphoryl group to a conserved aspartate. The resulting CheY-P can interact with the switch mechanism in the motor. This interaction causes a change in behavior, such as in direction or speed of rotation of flagella.

## Interactions and regulation (reference wiring, genes placed by orthology)
* Key: -> activation, -| inhibition, => induced expression, =| repressed expression, --- binding, -+- dissociation, ..> indirect effect, -/- lost interaction, ... state change.
* MSBR3_3467 [cheA] -> MSBR3_3466 [cheY]/MSBR3_0539 [cheY]; MSBR3_1057 [cheBR]/MSBR3_2582 [cheBR] (phosphorylation)
* MSBR3_1057 [cheBR]/MSBR3_2582 [cheBR] -> MSBR3_3464 [mcp] (demethylation, inhibition)
* MSBR3_3464 [mcp] -> the complex of MSBR3_3463 [cheW] + MSBR3_3467 [cheA]
* MSBR3_3470 [cheD] -> MSBR3_3464 [mcp]
* MSBR3_3469 [cheR]/MSBR3_1057 [cheBR]/MSBR3_2582 [cheBR] -> MSBR3_3464 [mcp] (methylation, inhibition)

## Genes
* MSBR3_3464: Methyl-accepting chemotaxis protein [K03406]
* MSBR3_3467: Signal transduction histidine kinase CheA [K03407; EC 2.7.13.3]
* MSBR3_3463: Positive regulator of CheA protein activity (CheW) [K03408]
* MSBR3_3466: Chemotaxis regulator - transmits chemoreceptor signals to flagelllar motor components CheY [K03413]
* MSBR3_0539: Chemotaxis regulator - transmits chemoreceptor signals to flagelllar motor components CheY [K03413]
* MSBR3_1057: Chemotaxis protein methyltransferase CheR [K13924; EC 2.1.1.80, 3.1.1.61]
* MSBR3_2582: Chemotaxis protein methyltransferase CheR [K13924; EC 2.1.1.80, 3.1.1.61]
* MSBR3_3470: Chemotaxis protein CheD [K03411; EC 3.5.1.44]
* MSBR3_3469: Chemotaxis protein methyltransferase CheR [K00575; EC 2.1.1.80]
